One subsystem of Model Exported from COBRA Toolbox (hongzhonglu/yeast_GEM_multi_omics_analysis), a genome-scale metabolic model of Saccharomyces cerevisiae S288C: 6 reactions and 3 genes.

1. H+ transport, mitochondrion-mitochondrial membrane
   H+ (s_0799) <-> H+ (s_3094)  (cytoplasm)

2. glycerol 3-phosphate transport, mitochondrion-mitochondrial membrane
   glycerol 3-phosphate (s_0770) <-> glycerol 3-phosphate (s_3218)  (cytoplasm)

3. CMP transport, mitochondrion-mitochondrial membrane
   CMP (s_0528) <-> CMP (s_3219)  (cytoplasm)
   Genes: RIM2 [YBR192W]

4. CTP transport, mitochondrion-mitochondrial membrane
   CTP (s_0541) <-> CTP (s_3093)  (cytoplasm)
   Genes: RIM2 [YBR192W]

5. phosphate transport, mitochondrion-mitochondrial membrane
   phosphate (s_1326) <-> phosphate (s_3228)  (cytoplasm)
   Genes: PIC2 [YER053C] or MIR1 [YJR077C]

6. diphosphate transport, mitochondrion-mitochondrial membrane
   diphosphate (s_0636) <-> diphosphate (s_3095)  (cytoplasm)

Genes: RIM2, PIC2, MIR1

Subsystem: Transport [m, mm]